prolinebiosynthesisII(fromarginine) in an organism or community that the file does not name
Subsystem of PlantCoreMetabolism v2.0.0 (cropsinsilico/tissue-specific-FBA-models), a genome-scale metabolic model of an organism or community that the file does not name. It holds 6 reactions.

- L-ORNITHINE + 2-KETOGLUTARATE <-> L-Glutamate + L GLUTAMATE GAMMA SEMIALDEHYDE in the mitochondrion. ORNITHINE-GLU-AMINOTRANSFERASE-RXN:Ornithine--oxo-acid aminotransferase (EC 2.6.1.13), no gene assigned.
- L GLUTAMATE GAMMA SEMIALDEHYDE <-> H+ + H2O + L-DELTA-PYRROLINE_5-CARBOXYLATE in the mitochondrion. SPONTPRO-RXN:NIL, no gene assigned.
- L-ORNITHINE + CARBAMOYL-P <-> H+ + L-CITRULLINE + Pi in the plastid. ORNCARBAMTRANSFER-RXN:Ornithine carbamoyltransferase (EC 2.1.3.3), no gene assigned.
- L-GLUTAMATE-GAMMA-SEMIALDEHYDE_c <-> L-DELTA1-PYRROLINE-5-CARBOXYLATE_c + H2O in the cytoplasm. SPONTPRO-RXN:NIL, no gene assigned.
- NADH + H+ + L-DELTA1-PYRROLINE-5-CARBOXYLATE_c -> L-Proline + NAD in the cytoplasm. PYRROLINECARBREDUCT-RXN:Pyrroline-5-carboxylate reductase (EC 1.5.1.2), no gene assigned.
- NADPH + H+ + L-DELTA1-PYRROLINE-5-CARBOXYLATE_c -> L-Proline + NADP in the cytoplasm. PYRROLINECARBREDUCT-RXN:Pyrroline-5-carboxylate reductase (EC 1.5.1.2), no gene assigned.